One subsystem of EMBL GEMs Desulfovibrio piger, a genome-scale metabolic model of Desulfovibrio piger: 8 reactions and 9 genes.
The model file names no subsystems; reactions are grouped by the subsystem or pathway that their identifiers have in BiGG, VMH, KEGG or MetaCyc, so a group may be only a fragment of its pathway.

reaction | equation | compartment | EC | gene rule | PMID
Acetate kinase | Acetate + ATP ⇌ Acetyl phosphate + ADP | cytosol | 2.7.2.15 | WP_072336326.1 | -
Phosphotransacetylase | Acetyl-CoA + Phosphate ⇌ Acetyl phosphate + CoA | cytosol | 2.3.1.8 | WP_072336328.1 | -
Acetyl-CoA synthetase | Acetate + ATP + CoA → Acetyl-CoA + AMP + Diphosphate | cytosol | 6.2.1.1 | WP_072334525.1 | -
Lactate racemase | L-Lactate ⇌ D-Lactate | cytosol | 5.1.2.1 | WP_083575311.1 | -
D-Lactaldehyde NAD+ oxidoreductase (glutathione-formylating) | Reduced glutathione + D-Lactaldehyde + NAD+ ⇌ H+ + (R)-S-Lactoylglutathione + NADH | cytosol | - | WP_072333761.1 | -
Pyruvate formate lyase | CoA + Pyruvate → Acetyl-CoA + Formate | cytosol | 2.3.1.54 | WP_072335169.1 and WP_072335172.1 | -
Alcohol dehydrogenase  reverse rxn  acetaldehyde   ethanol | Acetaldehyde + H+ + NADH → Ethanol + NAD+ | cytosol | 1.1.1.71 | WP_072337641.1 | -
Alcohol dehydrogenase (ethanol) | Ethanol + NAD+ ⇌ Acetaldehyde + H+ + NADH | cytosol | 1.1.1.71 | WP_072334391.1 | -

Subsystem: Pyruvate metabolism